Glycerolipid metabolism - Streptomyces sp. CNQ-509
KEGG pathway strc00561
Organism: Streptomyces sp. CNQ-509 (Prokaryotes > Bacteria > Actinomycetota > Streptomyces)
Genes are placed on KEGG's reference pathway by orthology. The organism may not use every step.
Class: Metabolism > Lipid metabolism

Reactions:
  1-Acyl-sn-glycerol 3-phosphate => Phosphatidate. Phosphatidate + CoA <=> 1-Acyl-sn-glycerol 3-phosphate + Acyl-CoA (R02241, EC 2.3.1.51). Catalysed by 1-acyl-sn-glycerol-3-phosphate acyltransferase: AA958_00835, AA958_02835, AA958_03540, AA958_04900, AA958_06705.
  1,2-Diacyl-sn-glycerol => Triacylglycerol. Triacylglycerol + CoA <=> 1,2-Diacyl-sn-glycerol + Acyl-CoA (R02251, EC 2.3.1.20). Catalysed by diacylglycerol O-acyltransferase / trehalose O-mycolyltransferase / mycolyltransferase Ag85: AA958_27565.
  sn-Glycerol 3-phosphate => Glycerol. sn-Glycerol 3-phosphate + H2O <=> Glycerol + Orthophosphate (R00841, EC 3.1.3.21). Catalysed by glycerol-1-phosphatase: AA958_04995.
  Glycerol => sn-Glycerol 3-phosphate. ATP + Glycerol <=> ADP + sn-Glycerol 3-phosphate (R00847, EC 2.7.1.30). Catalysed by glycerol kinase: glpK (AA958_01635), glpK (AA958_04075), AA958_31365, glpK (AA958_31375).
  1,2-Diacyl-sn-glycerol => Phosphatidate. ATP + 1,2-Diacyl-sn-glycerol <=> ADP + Phosphatidate (R02240, EC 2.7.1.107). Catalysed by diacylglycerol kinase (ATP): AA958_03940.
  Digalactosyl-diacylglycerol => 1,2-Diacyl-3-beta-D-galactosyl-sn-glycerol. Digalactosyl-diacylglycerol + H2O <=> 1,2-Diacyl-3-beta-D-galactosyl-sn-glycerol + D-Galactose (R04470, EC 3.2.1.22). Catalysed by alpha-galactosidase: AA958_01970, AA958_29905, AA958_32250.
  Glycerone => Glycerone phosphate. Phosphoenolpyruvate + Glycerone <=> Pyruvate + Glycerone phosphate (R01012, EC 2.7.1.121). Catalysed by phosphoenolpyruvate---glycerone phosphotransferase subunit DhaK: AA958_01770; phosphoenolpyruvate---glycerone phosphotransferase subunit DhaL: AA958_01775; phosphoenolpyruvate---glycerone phosphotransferase subunit DhaM: AA958_01780.
  D-Glyceraldehyde <=> D-Glycerate. D-Glyceraldehyde + NAD+ + H2O <=> D-Glycerate + NADH + H+ (R01752, EC 1.2.1.3). Catalysed by aldehyde dehydrogenase (NAD+): AA958_04595, AA958_13815, AA958_22140.
  D-Glycerate => 2-Phospho-D-glycerate. D-Glycerate + ATP <=> 2-Phospho-D-glycerate + ADP (R08572, EC 2.7.1.165). Catalysed by glycerate 2-kinase: AA958_28600.
  Glycerol <=> D-Glyceraldehyde. Glycerol + NADP+ <=> D-Glyceraldehyde + NADPH + H+ (R01041, EC 1.1.1.2). Catalysed by alcohol dehydrogenase (NADP+): AA958_15600.

Compounds on the reference map, across all species:
UDP-glucose; Acyl-CoA; sn-Glycerol 3-phosphate; D-Glucose 1-phosphate; Glycerone phosphate; Glycerol; Fatty acid; Acyl-[acyl-carrier protein]; Glycerone; 3-Phospho-D-glycerate; D-Glycerate; Phosphatidate; Triacylglycerol; D-Glyceraldehyde; 2-Phospho-D-glycerate; 1,2-Diacyl-sn-glycerol; 1-Acyl-sn-glycerol 3-phosphate; 3-Hydroxypropanal; 1-Acylglycerol; Acyl phosphate; Propane-1,3-diol; 1,2-Diacyl-3-beta-D-galactosyl-sn-glycerol; 3-D-Glucosyl-1,2-diacylglycerol; 2-Acyl-3-O-(beta-D-galactosyl)-sn-glycerol; 1,2-Diacyl-3-[3-(alpha-D-N-acetylneuraminyl)-beta-D-galactosyl]-sn-glycerol; 3-beta-D-Galactosyl-sn-glycerol; Digalactosyl-diacylglycerol; Acyl1-monogalactosyl-diacylglycerol; Diglucosyldiacylglycerol; Glycerophosphoglycoglycerolipid; Lipoteichoic acid; 1,2-Diacyl-3-alpha-D-glucosyl-sn-glycerol; alpha-Kojibiosyldiacylglycerol; UDP-6-sulfoquinovose; Sulfoquinovosyldiacylglycerol; Glycerophosphoglycoglycerolipid; Lipoteichoic acid; 1,2-Diacyl-3-O-[beta-D-galactosyl-(1->6)-beta-D-galactosyl]-sn-glycerol

Related pathways:
  Glycolysis / Gluconeogenesis; Fatty acid degradation; Glycerophospholipid metabolism
